Model Exported from COBRA Toolbox (hongzhonglu/yeast_GEM_multi_omics_analysis): N-glycan biosynthesis
Organism: Saccharomyces cerevisiae S288C
9 reactions and 20 genes.

reaction | equation | compartment | EC | gene rule | PMID
r_0192: alpha 1,2-mannosyltransferase | beta-D-mannosyldiacetylchitobiosyldiphosphodolichol + GDP-alpha-D-mannose + H+ → alpha-D-mannosyl-beta-D-mannosyldiacetylchitobiosyldiphosphodolichol + GDP | cytoplasm | - | KTR4 [YBR199W] or KTR3 [YBR205W] or KRE2 [YDR483W] or YUR1 [YJL139C] or KTR2 [YKR061W] or KTR5 [YNL029C] or KTR1 [YOR099W] or KTR6 [YPL053C] | -
r_0228: beta-1,4 mannosyltransferase | GDP-alpha-D-mannose + N,N'-diacetylchitobiosyldiphosphodolichol → beta-D-mannosyldiacetylchitobiosyldiphosphodolichol + GDP + H+ | cytoplasm | - | ALG1 [YBR110W] | -
r_0361: dolichyl-phosphate D-mannosyltransferase | dolichyl phosphate + GDP-alpha-D-mannose → dolichyl D-mannosyl phosphate + GDP + H+ | cytoplasm | - | DPM1 [YPR183W] | -
r_0362: dolichyl-phosphate-mannose--protein mannosyltransferase | dolichyl D-mannosyl phosphate → dolichyl phosphate + mannan | cytoplasm | - | (PMT2 [YAL023C] and PMT1 [YDL095W]) or PMT5 [YDL093W] or PMT4 [YJR143C] or PMT3 [YOR321W] | -
r_4250: Dolichyl-diphosphate phosphohydrolase | H+ + H2O + Dolichyl diphosphate ⇌ dolichyl phosphate + phosphate | cytoplasm | - | CAX4 [YGR036C] | -
r_4320: dolichyl beta-D-glucosyl phosphate:D-Man-alpha-(1->2)-D-Man-alpha-(1->2)-D-Man-alpha-(1->3)-[D-Man-alpha-(1->2)-D-Man-alpha-(1->3)-[D-Man-alpha-(1->2)-D-Man-alpha-(1->6)]-D-Man-alpha-(1->6)]-D-Man-beta-(1->4)-D-GlcNAc-beta-(1->4)-D-GlcNAc-diphosphodolichol alpha-1,3-glucosyltransferase | H+ + Dolichyl beta-D-glucosyl phosphate + G00007 ⇌ dolichyl phosphate + G10598 | cytoplasm | - | ALG6 [YOR002W] | -
r_4328: UDPglucose:dolichyl-phosphate beta-D-glucosyltransferase | dolichyl phosphate + UDP-D-glucose ⇌ 2 H+ + UDP + Dolichyl beta-D-glucosyl phosphate | cytoplasm | - | ALG5 [YPL227C] | -
r_4271: Endoplasmic reticulum mannosyl-oligosaccharide 1,2-alpha-mannosidase (EC 3.2.1.113) (ER alpha-1,2-mannosidase) (Man(9)-alpha-mannosidase) | 4 H2O + G00011 ⇌ G00012 + 4 D-mannose | cytoplasm | - | MNS1 [YJR131W] or MNL2 [YLR057W] | -
r_4272: alpha 1,2-mannosyloligosaccharide alpha-D-mannohydrolase | H2O + G00011 ⇌ G10694 + D-mannose | cytoplasm | - | MNS1 [YJR131W] or MNL2 [YLR057W] | -

Genes: KTR4, KTR3, KRE2, YUR1, KTR2, KTR5, KTR1, KTR6, ALG1, DPM1, PMT2, PMT1, PMT5, PMT4, PMT3, CAX4, MNS1, MNL2, ALG6, ALG5